76856.6 (emmamglass/PATHGENN): Benzoate degradation
Organism: Fusobacterium nucleatum subsp. nucleatum
5 reactions and 5 genes.
The model file names no subsystems; reactions are grouped by the subsystem or pathway that their identifiers have in BiGG, VMH, KEGG or MetaCyc, so a group may be only a fragment of its pathway.
The model names genes by KEGG entries, such as rer:RER_54220. These are probably homologs, not this organism's own genes.

1. 2,5-Dihydro-5-oxofuran-2-acetate lyase (decyclizing) (rxn15641_c), EC 5.5.1.1
   cis,cis-Muconate + H+ <=> (+)-Muconolactone  (cytosol)
   Genes: rer:RER_54220

2. 4-Carboxymuconolactone carboxy-lyase (rxn02483_c), EC 4.1.1.44
   4-Carboxymuconolactone + H+ => CO2 + 3-oxoadipate-enol-lactone  (cytosol)
   Genes: vbc:C5Q97_18630

3. 4-Carboxymethylbut-3-en-4-olide enol-lactonohydrolase (rxn02144_c), EC 3.1.1.24
   3-oxoadipate-enol-lactone + H2O <=> 3-Oxoadipate + H+  (cytosol)
   Genes: mhyd:GTQ55_07745

4. Glutaconyl Coenzyme A Decarboxylase (rxn19825_c), EC 4.1.1.70, 7.2.4.e
   Glutaconyl-1-CoA + H+ => CO2 + Crotonyl-CoA  (cytosol)
   Genes: fnu:FN0204

5. (S)-3-Hydroxybutanoyl-CoA:NADP+ oxidoreductase (rxn34632_c), EC 1.1.1.157
   NADPH + H+ + Acetoacetyl-CoA <=> NADP + (S)-3-Hydroxybutyryl-CoA  (cytosol)
   Genes: fnu:FN1019

Genes: rer:RER_54220, mhyd:GTQ55_07745, vbc:C5Q97_18630, fnu:FN0204, fnu:FN1019